One subsystem of 5C01 (sirno/niche_expansion_data), a genome-scale metabolic model of an organism or community that the file does not name: 57 reactions and 47 genes.
The model file names no subsystems; reactions are grouped by the subsystem or pathway that their identifiers have in BiGG, VMH, KEGG or MetaCyc, so a group may be only a fragment of its pathway.

1. Acyl-CoA dehydrogenase (butanoyl-CoA), EC 1.3.99.3
   Butanoyl-CoA + FAD ⇌ Crotonoyl-CoA + FADH2  (cytosol)
   Genes: SEED_fig_1060_9_peg_2356 or SEED_fig_1060_9_peg_2357 or SEED_fig_1060_9_peg_3129 or SEED_fig_1060_9_peg_3500 or SEED_fig_1060_9_peg_44 or SEED_fig_1060_9_peg_4702

2. 3-hydroxyacyl-CoA dehydratase (3-hydroxybutanoyl-CoA), EC 4.2.1.55
   (S)-3-Hydroxybutanoyl-CoA ⇌ Crotonoyl-CoA + H2O  (cytosol)
   Genes: SEED_fig_1060_9_peg_119 or SEED_fig_1060_9_peg_2359 or SEED_fig_1060_9_peg_2557 or SEED_fig_1060_9_peg_2586 or SEED_fig_1060_9_peg_3390 or SEED_fig_1060_9_peg_3858 or SEED_fig_1060_9_peg_4202 or SEED_fig_1060_9_peg_4227 or SEED_fig_1060_9_peg_4736 or SEED_fig_1060_9_peg_62

3. Acyl-CoA dehydrogenase (hexanoyl-CoA), EC 1.3.99.3
   FAD + Hexanoyl-CoA (n-C6:0CoA) ⇌ FADH2 + Trans-Hex-2-enoyl-CoA  (cytosol)
   Genes: SEED_fig_1060_9_peg_2356 or SEED_fig_1060_9_peg_2357 or SEED_fig_1060_9_peg_3129 or SEED_fig_1060_9_peg_3500 or SEED_fig_1060_9_peg_44 or SEED_fig_1060_9_peg_4702

4. 3-hydroxyacyl-CoA dehydratase (3-hydroxyhexanoyl-CoA), EC 4.2.1.74
   (S)-3-Hydroxyhexanoyl-CoA ⇌ H2O + Trans-Hex-2-enoyl-CoA  (cytosol)
   Genes: SEED_fig_1060_9_peg_119 or SEED_fig_1060_9_peg_2586 or SEED_fig_1060_9_peg_3390 or SEED_fig_1060_9_peg_3858 or SEED_fig_1060_9_peg_4202 or SEED_fig_1060_9_peg_4227 or SEED_fig_1060_9_peg_4615 or SEED_fig_1060_9_peg_4736 or SEED_fig_1060_9_peg_62

5. Acyl-CoA dehydrogenase (octanoyl-CoA), EC 1.3.99.3
   FAD + Octanoyl-CoA (n-C8:0CoA) ⇌ FADH2 + Trans-Oct-2-enoyl-CoA  (cytosol)
   Genes: SEED_fig_1060_9_peg_2356 or SEED_fig_1060_9_peg_2357 or SEED_fig_1060_9_peg_3129 or SEED_fig_1060_9_peg_3500 or SEED_fig_1060_9_peg_44 or SEED_fig_1060_9_peg_4702

6. 3-hydroxyacyl-CoA dehydratase (3-hydroxyoctanoyl-CoA), EC 4.2.1.74
   (S)-3-Hydroxyoctanoyl-CoA ⇌ H2O + Trans-Oct-2-enoyl-CoA  (cytosol)
   Genes: SEED_fig_1060_9_peg_119 or SEED_fig_1060_9_peg_2586 or SEED_fig_1060_9_peg_3390 or SEED_fig_1060_9_peg_3858 or SEED_fig_1060_9_peg_4202 or SEED_fig_1060_9_peg_4227 or SEED_fig_1060_9_peg_4615 or SEED_fig_1060_9_peg_4736 or SEED_fig_1060_9_peg_62

7. Acyl-CoA dehydrogenase (dodecanoyl-CoA), EC 1.3.99.3
   Dodecanoyl-CoA (n-C12:0CoA) + FAD → Trans-Dodec-2-enoyl-CoA + FADH2  (cytosol)
   Genes: SEED_fig_1060_9_peg_2356 or SEED_fig_1060_9_peg_2357 or SEED_fig_1060_9_peg_3129 or SEED_fig_1060_9_peg_3500 or SEED_fig_1060_9_peg_44 or SEED_fig_1060_9_peg_4702

8. 3-hydroxyacyl-CoA dehydratase (3-hydroxydodecanoyl-CoA), EC 4.2.1.74
   (S)-3-Hydroxydodecanoyl-CoA ⇌ Trans-Dodec-2-enoyl-CoA + H2O  (cytosol)
   Genes: SEED_fig_1060_9_peg_119 or SEED_fig_1060_9_peg_2586 or SEED_fig_1060_9_peg_3390 or SEED_fig_1060_9_peg_3858 or SEED_fig_1060_9_peg_4202 or SEED_fig_1060_9_peg_4227 or SEED_fig_1060_9_peg_4736 or SEED_fig_1060_9_peg_62

9. Acyl-CoA dehydrogenase (tetradecanoyl-CoA), EC 1.3.99.3
   FAD + Tetradecanoyl-CoA (n-C14:0CoA) ⇌ FADH2 + Trans-Tetradec-2-enoyl-CoA  (cytosol)
   Genes: SEED_fig_1060_9_peg_2356 or SEED_fig_1060_9_peg_2357 or SEED_fig_1060_9_peg_3129 or SEED_fig_1060_9_peg_3500 or SEED_fig_1060_9_peg_44 or SEED_fig_1060_9_peg_4702

10. 3-cis-2-trans-enoyl-CoA isomerase, EC 5.3.3.8
   Tetradecenoyl-CoA (n-C14:1CoA) ⇌ Trans-Tetradec-2-enoyl-CoA  (cytosol)
   Genes: SEED_fig_1060_9_peg_119 or SEED_fig_1060_9_peg_3390 or SEED_fig_1060_9_peg_3858 or SEED_fig_1060_9_peg_4736 or SEED_fig_1060_9_peg_62

11. 3-hydroxyacyl-CoA dehydratase (3-hydroxytetradecanoyl-CoA), EC 4.2.1.74
   (S)-3-Hydroxytetradecanoyl-CoA ⇌ H2O + Trans-Tetradec-2-enoyl-CoA  (cytosol)
   Genes: SEED_fig_1060_9_peg_119 or SEED_fig_1060_9_peg_2586 or SEED_fig_1060_9_peg_3390 or SEED_fig_1060_9_peg_3858 or SEED_fig_1060_9_peg_4202 or SEED_fig_1060_9_peg_4227 or SEED_fig_1060_9_peg_4615 or SEED_fig_1060_9_peg_4736 or SEED_fig_1060_9_peg_62

12. Acyl-CoA dehydrogenase (octadecanoyl-CoA)
   FAD + Stearoyl-CoA (n-C18:0CoA) ⇌ FADH2 + Trans-Octadec-2-enoyl-CoA  (cytosol)
   Genes: SEED_fig_1060_9_peg_2356 or SEED_fig_1060_9_peg_2357 or SEED_fig_1060_9_peg_3129 or SEED_fig_1060_9_peg_3500 or SEED_fig_1060_9_peg_44 or SEED_fig_1060_9_peg_4702

13. 3-cis-2-trans-enoyl-CoA isomerase, EC 5.3.3.8
   Octadecenoyl-CoA (n-C18:1CoA) ⇌ Trans-Octadec-2-enoyl-CoA  (cytosol)
   Genes: SEED_fig_1060_9_peg_119 or SEED_fig_1060_9_peg_3390 or SEED_fig_1060_9_peg_3858 or SEED_fig_1060_9_peg_4736 or SEED_fig_1060_9_peg_62

14. 3-hydroxyacyl-CoA dehydratase (3-hydroxyoctadecanoyl-CoA), EC 4.2.1.134
   (S)-3-Hydroxyoctadecanoyl-CoA ⇌ H2O + Trans-Octadec-2-enoyl-CoA  (cytosol)
   Genes: SEED_fig_1060_9_peg_119 or SEED_fig_1060_9_peg_3390 or SEED_fig_1060_9_peg_3858 or SEED_fig_1060_9_peg_4202 or SEED_fig_1060_9_peg_4736 or SEED_fig_1060_9_peg_62

15. 3-cis-2-trans-enoyl-CoA isomerase, EC 5.3.3.8
   Hexadecenoyl-CoA (n-C16:1CoA) ⇌ Trans-Hexadec-2-enoyl-CoA  (cytosol)
   Genes: SEED_fig_1060_9_peg_119 or SEED_fig_1060_9_peg_3390 or SEED_fig_1060_9_peg_3858 or SEED_fig_1060_9_peg_4736 or SEED_fig_1060_9_peg_62

16. Acyl-CoA dehydrogenase (hexadecanoyl-CoA), EC 1.3.99.3
   FAD + Palmitoyl-CoA (n-C16:0CoA) ⇌ FADH2 + Trans-Hexadec-2-enoyl-CoA  (cytosol)
   Genes: SEED_fig_1060_9_peg_2356 or SEED_fig_1060_9_peg_2357 or SEED_fig_1060_9_peg_3129 or SEED_fig_1060_9_peg_3500 or SEED_fig_1060_9_peg_44 or SEED_fig_1060_9_peg_4702

17. 3-hydroxyacyl-CoA dehydratase (3-hydroxyhexadecanoyl-CoA), EC 4.2.1.74
   (S)-3-Hydroxyhexadecanoyl-CoA ⇌ H2O + Trans-Hexadec-2-enoyl-CoA  (cytosol)
   Genes: SEED_fig_1060_9_peg_119 or SEED_fig_1060_9_peg_2586 or SEED_fig_1060_9_peg_3390 or SEED_fig_1060_9_peg_3858 or SEED_fig_1060_9_peg_4202 or SEED_fig_1060_9_peg_4227 or SEED_fig_1060_9_peg_4615 or SEED_fig_1060_9_peg_4736 or SEED_fig_1060_9_peg_62

18. Acetyl-CoA C-acetyltransferase, EC 2.3.1.9
   2 Acetyl-CoA ⇌ Acetoacetyl-CoA + CoA  (cytosol)
   Genes: SEED_fig_1060_9_peg_1156 or SEED_fig_1060_9_peg_2362 or SEED_fig_1060_9_peg_2585 or SEED_fig_1060_9_peg_34 or SEED_fig_1060_9_peg_430

19. 3-hydroxyacyl-CoA dehydrogenase (acetoacetyl-CoA), EC 1.1.1.35
   Acetoacetyl-CoA + H+ + NADH ⇌ (S)-3-Hydroxybutanoyl-CoA + NAD+  (cytosol)
   Genes: SEED_fig_1060_9_peg_2427 or SEED_fig_1060_9_peg_2586 or SEED_fig_1060_9_peg_2693 or SEED_fig_1060_9_peg_4202 or SEED_fig_1060_9_peg_466

20. 3-hydroxyacyl-CoA dehydrogenase (acetoacetyl-CoA), EC 1.1.1.35
   (S)-3-Hydroxybutanoyl-CoA + NAD+ → Acetoacetyl-CoA + H+ + NADH  (cytosol)
   Genes: SEED_fig_1060_9_peg_2359 or SEED_fig_1060_9_peg_2556 or SEED_fig_1060_9_peg_4202

21. 3-ketoacyl-CoA thiolase, EC 2.3.1.9
   Acetoacetyl-CoA + CoA → 2 Acetyl-CoA  (cytosol)
   Genes: SEED_fig_1060_9_peg_4346

22. Acetyl-CoA C-acyltransferase (butanoyl-CoA) (r), EC 2.3.1.9
   Acetyl-CoA + Butanoyl-CoA ⇌ 3-Oxohexanoyl-CoA + CoA  (cytosol)
   Genes: SEED_fig_1060_9_peg_1156 or SEED_fig_1060_9_peg_34

23. 3-hydroxyacyl-CoA dehydrogenase (3-oxohexanoyl-CoA), EC 1.1.1.35
   3-Oxohexanoyl-CoA + H+ + NADH ⇌ (S)-3-Hydroxyhexanoyl-CoA + NAD+  (cytosol)
   Genes: SEED_fig_1060_9_peg_2427 or SEED_fig_1060_9_peg_2586 or SEED_fig_1060_9_peg_2693 or SEED_fig_1060_9_peg_4202 or SEED_fig_1060_9_peg_466

24. 3-hydroxyacyl-CoA dehydrogenase (3-oxohexanoyl-CoA), EC 1.1.1.35
   (S)-3-Hydroxyhexanoyl-CoA + NAD+ → 3-Oxohexanoyl-CoA + H+ + NADH  (cytosol)
   Genes: SEED_fig_1060_9_peg_2556 or SEED_fig_1060_9_peg_4202

25. Acetyl-CoA C-acyltransferase (hexanoyl-CoA) (r), EC 2.3.1.9
   Acetyl-CoA + Hexanoyl-CoA (n-C6:0CoA) ⇌ 3-Oxooctanoyl-CoA + CoA  (cytosol)
   Genes: SEED_fig_1060_9_peg_34

26. 3-hydroxyacyl-CoA dehydrogenase (3-oxooctanoyl-CoA), EC 1.1.1.35
   3-Oxooctanoyl-CoA + H+ + NADH ⇌ (S)-3-Hydroxyoctanoyl-CoA + NAD+  (cytosol)
   Genes: SEED_fig_1060_9_peg_2427 or SEED_fig_1060_9_peg_2586 or SEED_fig_1060_9_peg_2693 or SEED_fig_1060_9_peg_4202 or SEED_fig_1060_9_peg_466

27. 3-hydroxyacyl-CoA dehydrogenase (3-oxooctanoyl-CoA), EC 1.1.1.35
   (S)-3-Hydroxyoctanoyl-CoA + NAD+ → 3-Oxooctanoyl-CoA + H+ + NADH  (cytosol)
   Genes: SEED_fig_1060_9_peg_2556 or SEED_fig_1060_9_peg_4202

28. Acetyl-CoA C-acyltransferase (octanoyl-CoA) (r), EC 2.3.1.9
   Acetyl-CoA + Octanoyl-CoA (n-C8:0CoA) ⇌ 3-Oxodecanoyl-CoA + CoA  (cytosol)
   Genes: SEED_fig_1060_9_peg_34

29. 3-hydroxyacyl-CoA dehydrogenase (3-oxodecanoyl-CoA), EC 1.1.1.35
   3-Oxodecanoyl-CoA + H+ + NADH ⇌ (S)-3-Hydroxydecanoyl-CoA + NAD+  (cytosol)
   Genes: SEED_fig_1060_9_peg_2427 or SEED_fig_1060_9_peg_2586 or SEED_fig_1060_9_peg_2693 or SEED_fig_1060_9_peg_4202 or SEED_fig_1060_9_peg_466

30. 3-hydroxyacyl-CoA dehydratase (3-hydroxydecanoyl-CoA), EC 4.2.1.74
   (S)-3-Hydroxydecanoyl-CoA ⇌ Trans-Dec-2-enoyl-CoA + H2O  (cytosol)
   Genes: SEED_fig_1060_9_peg_119 or SEED_fig_1060_9_peg_2586 or SEED_fig_1060_9_peg_3390 or SEED_fig_1060_9_peg_3858 or SEED_fig_1060_9_peg_4202 or SEED_fig_1060_9_peg_4227 or SEED_fig_1060_9_peg_4615 or SEED_fig_1060_9_peg_4736 or SEED_fig_1060_9_peg_62

31. Acyl-CoA dehydrogenase (decanoyl-CoA), EC 1.3.99.3
   Decanoyl-CoA (n-C10:0CoA) + FAD ⇌ Trans-Dec-2-enoyl-CoA + FADH2  (cytosol)
   Genes: SEED_fig_1060_9_peg_2356 or SEED_fig_1060_9_peg_2357 or SEED_fig_1060_9_peg_3129 or SEED_fig_1060_9_peg_3500 or SEED_fig_1060_9_peg_44 or SEED_fig_1060_9_peg_4702

32. 3-hydroxyacyl-CoA dehydrogenase (3-oxodecanoyl-CoA), EC 1.1.1.35
   (S)-3-Hydroxydecanoyl-CoA + NAD+ → 3-Oxodecanoyl-CoA + H+ + NADH  (cytosol)
   Genes: SEED_fig_1060_9_peg_2556 or SEED_fig_1060_9_peg_4202

33. Acetyl-CoA C-acyltransferase (dodecanoyl-CoA) (r), EC 2.3.1.9
   Acetyl-CoA + Dodecanoyl-CoA (n-C12:0CoA) ⇌ 3-Oxotetradecanoyl-CoA + CoA  (cytosol)
   Genes: SEED_fig_1060_9_peg_34

34. 3-hydroxyacyl-CoA dehydrogenase (3-oxotetradecanoyl-CoA), EC 1.1.1.35
   3-Oxotetradecanoyl-CoA + H+ + NADH ⇌ (S)-3-Hydroxytetradecanoyl-CoA + NAD+  (cytosol)
   Genes: SEED_fig_1060_9_peg_2427 or SEED_fig_1060_9_peg_2586 or SEED_fig_1060_9_peg_2693 or SEED_fig_1060_9_peg_4202 or SEED_fig_1060_9_peg_466

35. 3-hydroxyacyl-CoA dehydrogenase (3-oxotetradecanoyl-CoA), EC 1.1.1.35
   (S)-3-Hydroxytetradecanoyl-CoA + NAD+ → 3-Oxotetradecanoyl-CoA + H+ + NADH  (cytosol)
   Genes: SEED_fig_1060_9_peg_2556 or SEED_fig_1060_9_peg_4202

36. Acetyl-CoA C-acyltransferase (tetradecanoyl-CoA) (r), EC 2.3.1.9
   Acetyl-CoA + Tetradecanoyl-CoA (n-C14:0CoA) ⇌ 3-Oxohexadecanoyl-CoA + CoA  (cytosol)
   Genes: SEED_fig_1060_9_peg_34

37. 3-hydroxyacyl-CoA dehydrogenase (3-oxohexadecanoyl-CoA), EC 1.1.1.35
   3-Oxohexadecanoyl-CoA + H+ + NADH ⇌ (S)-3-Hydroxyhexadecanoyl-CoA + NAD+  (cytosol)
   Genes: SEED_fig_1060_9_peg_2427 or SEED_fig_1060_9_peg_2586 or SEED_fig_1060_9_peg_2693 or SEED_fig_1060_9_peg_4202 or SEED_fig_1060_9_peg_466

38. 3-hydroxyacyl-CoA dehydrogenase (3-oxohexadecanoyl-CoA), EC 1.1.1.35
   (S)-3-Hydroxyhexadecanoyl-CoA + NAD+ → 3-Oxohexadecanoyl-CoA + H+ + NADH  (cytosol)
   Genes: SEED_fig_1060_9_peg_2556 or SEED_fig_1060_9_peg_4202

39. Acetyl-CoA acyltransferase (hexadecanoyl-CoA), (r)
   3-Oxooctadecanoyl-CoA + CoA ⇌ Acetyl-CoA + Palmitoyl-CoA (n-C16:0CoA)  (cytosol)
   Genes: SEED_fig_1060_9_peg_34

40. Acetyl-CoA carboxylase, EC 6.4.1.2
   Acetyl-CoA + ATP + Bicarbonate → ADP + H+ + Malonyl-CoA + Phosphate  (cytosol)
   Genes: SEED_fig_1060_9_peg_2607 or SEED_fig_1060_9_peg_2629 or SEED_fig_1060_9_peg_427 or SEED_fig_1060_9_peg_618 or (SEED_fig_1060_9_peg_2607 and SEED_fig_1060_9_peg_618) or (SEED_fig_1060_9_peg_427 and SEED_fig_1060_9_peg_618) or (SEED_fig_1060_9_peg_4166 and SEED_fig_1060_9_peg_427 and SEED_fig_1060_9_peg_618) or (SEED_fig_1060_9_peg_427 and SEED_fig_1060_9_peg_428 and SEED_fig_1060_9_peg_618) or (SEED_fig_1060_9_peg_4166 and SEED_fig_1060_9_peg_427 and SEED_fig_1060_9_peg_428 and SEED_fig_1060_9_peg_618)

41. Malonyl-CoA-ACP transacylase, EC 2.3.1.86
   Acyl carrier protein + Malonyl-CoA ⇌ CoA + Malonyl-[acyl-carrier protein]  (cytosol)
   Genes: SEED_fig_1060_9_peg_3547 or SEED_fig_1060_9_peg_3549 or (SEED_fig_1060_9_peg_3547 and SEED_fig_1060_9_peg_3549)

42. Fatty acid biosynthesis (n-C12:0)
   Acetoacetyl-ACP + 14 H+ + 4 Malonyl-[acyl-carrier protein] + 10 NADPH → 4 Acyl carrier protein + 4 CO2 + Dodecanoyl-ACP (n-C12:0ACP) + 5 H2O + 10 NADP+  (cytosol)
   Genes: (SEED_fig_1060_9_peg_2294 and SEED_fig_1060_9_peg_2295 and SEED_fig_1060_9_peg_3548 and SEED_fig_1060_9_peg_876) or (SEED_fig_1060_9_peg_2294 and SEED_fig_1060_9_peg_3544 and SEED_fig_1060_9_peg_3548 and SEED_fig_1060_9_peg_876) or (SEED_fig_1060_9_peg_2295 and SEED_fig_1060_9_peg_3405 and SEED_fig_1060_9_peg_3548 and SEED_fig_1060_9_peg_876) or (SEED_fig_1060_9_peg_3405 and SEED_fig_1060_9_peg_3544 and SEED_fig_1060_9_peg_3548 and SEED_fig_1060_9_peg_876)

43. Acetyl-CoA ACP transacylase, EC 2.3.1.86
   Acyl carrier protein + Acetyl-CoA ⇌ Acetyl-ACP + CoA  (cytosol)
   Genes: SEED_fig_1060_9_peg_2295 or SEED_fig_1060_9_peg_3544 or SEED_fig_1060_9_peg_3637 or SEED_fig_1060_9_peg_379 or (SEED_fig_1060_9_peg_3547 and SEED_fig_1060_9_peg_3637)

44. Beta-ketoacyl-ACP synthase, EC 2.3.1.86
   Acetyl-ACP + H+ + Malonyl-[acyl-carrier protein] → Acyl carrier protein + Acetoacetyl-ACP + CO2  (cytosol)
   Genes: SEED_fig_1060_9_peg_2295 or SEED_fig_1060_9_peg_3544 or SEED_fig_1060_9_peg_3637 or SEED_fig_1060_9_peg_379 or SEED_fig_1060_9_peg_3906 or (SEED_fig_1060_9_peg_3637 and SEED_fig_1060_9_peg_3906)

45. Fatty acid biosynthesis (n-C14:0)
   Acetoacetyl-ACP + 17 H+ + 5 Malonyl-[acyl-carrier protein] + 12 NADPH → 5 Acyl carrier protein + 5 CO2 + 6 H2O + Myristoyl-ACP (n-C14:0ACP) + 12 NADP+  (cytosol)
   Genes: (SEED_fig_1060_9_peg_1473 and SEED_fig_1060_9_peg_3405 and SEED_fig_1060_9_peg_876) or (SEED_fig_1060_9_peg_2294 and SEED_fig_1060_9_peg_2295 and SEED_fig_1060_9_peg_3548 and SEED_fig_1060_9_peg_876) or (SEED_fig_1060_9_peg_2294 and SEED_fig_1060_9_peg_3544 and SEED_fig_1060_9_peg_3548 and SEED_fig_1060_9_peg_876) or (SEED_fig_1060_9_peg_2295 and SEED_fig_1060_9_peg_3405 and SEED_fig_1060_9_peg_3548 and SEED_fig_1060_9_peg_876) or (SEED_fig_1060_9_peg_3405 and SEED_fig_1060_9_peg_3544 and SEED_fig_1060_9_peg_3548 and SEED_fig_1060_9_peg_876)

46. Fatty acid biosynthesis (n-C14:1)
   Acetoacetyl-ACP + 16 H+ + 5 Malonyl-[acyl-carrier protein] + 11 NADPH → 5 Acyl carrier protein + 5 CO2 + 6 H2O + 11 NADP+ + Cis-tetradec-7-enoyl-[acyl-carrier protein] (n-C14:1)  (cytosol)
   Genes: SEED_fig_1060_9_peg_2294 and SEED_fig_1060_9_peg_2295 and SEED_fig_1060_9_peg_3405 and SEED_fig_1060_9_peg_3548 and SEED_fig_1060_9_peg_876

47. Fatty acid biosynthesis (n-C16:0)
   Acetoacetyl-ACP + 20 H+ + 6 Malonyl-[acyl-carrier protein] + 14 NADPH → 6 Acyl carrier protein + 6 CO2 + 7 H2O + 14 NADP+ + Palmitoyl-ACP (n-C16:0ACP)  (cytosol)
   Genes: (SEED_fig_1060_9_peg_1473 and SEED_fig_1060_9_peg_3405 and SEED_fig_1060_9_peg_876) or (SEED_fig_1060_9_peg_2294 and SEED_fig_1060_9_peg_2295 and SEED_fig_1060_9_peg_3548 and SEED_fig_1060_9_peg_876) or (SEED_fig_1060_9_peg_2294 and SEED_fig_1060_9_peg_3544 and SEED_fig_1060_9_peg_3548 and SEED_fig_1060_9_peg_876) or (SEED_fig_1060_9_peg_2295 and SEED_fig_1060_9_peg_3405 and SEED_fig_1060_9_peg_3548 and SEED_fig_1060_9_peg_876) or (SEED_fig_1060_9_peg_3405 and SEED_fig_1060_9_peg_3544 and SEED_fig_1060_9_peg_3548 and SEED_fig_1060_9_peg_876)

48. Fatty acid biosynthesis (n-C16:1)
   Acetoacetyl-ACP + 19 H+ + 6 Malonyl-[acyl-carrier protein] + 13 NADPH → 6 Acyl carrier protein + 6 CO2 + 7 H2O + Cis-hexadec-9-enoyl-[acyl-carrier protein] (n-C16:1) + 13 NADP+  (cytosol)
   Genes: SEED_fig_1060_9_peg_2294 and SEED_fig_1060_9_peg_2295 and SEED_fig_1060_9_peg_3405 and SEED_fig_1060_9_peg_3548 and SEED_fig_1060_9_peg_876

49. Fatty acid biosynthesis (n-C18:1)
   Acetoacetyl-ACP + 22 H+ + 7 Malonyl-[acyl-carrier protein] + 15 NADPH → 7 Acyl carrier protein + 7 CO2 + 8 H2O + 15 NADP+ + Cis-octadec-11-enoyl-[acyl-carrier protein] (n-C18:1)  (cytosol)
   Genes: (SEED_fig_1060_9_peg_1473 and SEED_fig_1060_9_peg_3405 and SEED_fig_1060_9_peg_876) or (SEED_fig_1060_9_peg_2294 and SEED_fig_1060_9_peg_2295 and SEED_fig_1060_9_peg_3405 and SEED_fig_1060_9_peg_3544 and SEED_fig_1060_9_peg_3548 and SEED_fig_1060_9_peg_876)

50. 3-hydroxy-myristoyl-ACP synthesis
   Dodecanoyl-ACP (n-C12:0ACP) + 2 H+ + Malonyl-[acyl-carrier protein] + NADPH → (R)-3-Hydroxytetradecanoyl-[acyl-carrier protein] + Acyl carrier protein + CO2 + NADP+  (cytosol)
   Genes: (SEED_fig_1060_9_peg_2295 and SEED_fig_1060_9_peg_3548) or (SEED_fig_1060_9_peg_3544 and SEED_fig_1060_9_peg_3548) or (SEED_fig_1060_9_peg_3637 and SEED_fig_1060_9_peg_3906) or (SEED_fig_1060_9_peg_1157 and SEED_fig_1060_9_peg_3637 and SEED_fig_1060_9_peg_3906) or (SEED_fig_1060_9_peg_2254 and SEED_fig_1060_9_peg_3637 and SEED_fig_1060_9_peg_3906)

51. Beta-ketoacyl-ACP synthase (2), EC 2.3.1.180
   Acetyl-CoA + H+ + Malonyl-[acyl-carrier protein] → Acetoacetyl-ACP + CO2 + CoA  (cytosol)
   Genes: SEED_fig_1060_9_peg_3544 or SEED_fig_1060_9_peg_3637 or SEED_fig_1060_9_peg_379 or (SEED_fig_1060_9_peg_3637 and SEED_fig_1060_9_peg_3906)

52. Malonyl-ACP decarboxylase, EC 4.1.1.87
   H+ + Malonyl-[acyl-carrier protein] → Acetyl-ACP + CO2  (cytosol)
   Genes: SEED_fig_1060_9_peg_2295 or SEED_fig_1060_9_peg_3544 or SEED_fig_1060_9_peg_3637 or SEED_fig_1060_9_peg_379 or SEED_fig_1060_9_peg_3906

53. Acetyl-CoA C-acyltransferase (decanoyl-CoA) (r), EC 2.3.1.9
   3-Oxododecanoyl-CoA + CoA → Acetyl-CoA + Decanoyl-CoA (n-C10:0CoA)  (cytosol)
   Genes: SEED_fig_1060_9_peg_34

54. 3-hydroxyacyl-CoA dehydrogenase (3-oxododecanoyl-CoA), EC 1.1.1.35
   3-Oxododecanoyl-CoA + H+ + NADH ⇌ (S)-3-Hydroxydodecanoyl-CoA + NAD+  (cytosol)
   Genes: SEED_fig_1060_9_peg_2427 or SEED_fig_1060_9_peg_2586 or SEED_fig_1060_9_peg_2693 or SEED_fig_1060_9_peg_4202 or SEED_fig_1060_9_peg_466

55. 3-hydroxyacyl-CoA dehydrogenase (3-oxododecanoyl-CoA), EC 1.1.1.35
   (S)-3-Hydroxydodecanoyl-CoA + NAD+ → 3-Oxododecanoyl-CoA + H+ + NADH  (cytosol)
   Genes: SEED_fig_1060_9_peg_2556 or SEED_fig_1060_9_peg_4202

56. 3-hydroxyacyl-CoA dehydrogenase (3-oxooctadecanoyl-CoA), peroxisomal, EC 1.1.1.35
   3-Oxooctadecanoyl-CoA + H+ + NADH ⇌ (S)-3-Hydroxyoctadecanoyl-CoA + NAD+  (cytosol)
   Genes: SEED_fig_1060_9_peg_2427 or SEED_fig_1060_9_peg_2693 or SEED_fig_1060_9_peg_4202 or SEED_fig_1060_9_peg_466

57. 3-hydroxyacyl-CoA dehydrogenase (3-oxooctadecanoyl-CoA), EC 1.1.1.35
   (S)-3-Hydroxyoctadecanoyl-CoA + NAD+ → 3-Oxooctadecanoyl-CoA + H+ + NADH  (cytosol)
   Genes: SEED_fig_1060_9_peg_4202

Genes: SEED_fig_1060_9_peg_1156, SEED_fig_1060_9_peg_2362, SEED_fig_1060_9_peg_2585, SEED_fig_1060_9_peg_34, SEED_fig_1060_9_peg_430, SEED_fig_1060_9_peg_2607, SEED_fig_1060_9_peg_2629, SEED_fig_1060_9_peg_427, SEED_fig_1060_9_peg_618, SEED_fig_1060_9_peg_4166, SEED_fig_1060_9_peg_428, SEED_fig_1060_9_peg_2356, SEED_fig_1060_9_peg_2357, SEED_fig_1060_9_peg_3129, SEED_fig_1060_9_peg_3500, SEED_fig_1060_9_peg_44, SEED_fig_1060_9_peg_4702, SEED_fig_1060_9_peg_2295, SEED_fig_1060_9_peg_3544, SEED_fig_1060_9_peg_3637, SEED_fig_1060_9_peg_379, SEED_fig_1060_9_peg_3547, SEED_fig_1060_9_peg_2294, SEED_fig_1060_9_peg_3548, SEED_fig_1060_9_peg_876, SEED_fig_1060_9_peg_3405, SEED_fig_1060_9_peg_1473, SEED_fig_1060_9_peg_119, SEED_fig_1060_9_peg_3390, SEED_fig_1060_9_peg_3858, SEED_fig_1060_9_peg_4736, SEED_fig_1060_9_peg_62, SEED_fig_1060_9_peg_2359, SEED_fig_1060_9_peg_2557, SEED_fig_1060_9_peg_2586, SEED_fig_1060_9_peg_4202, SEED_fig_1060_9_peg_4227, SEED_fig_1060_9_peg_4615, SEED_fig_1060_9_peg_2427, SEED_fig_1060_9_peg_2693, SEED_fig_1060_9_peg_466, SEED_fig_1060_9_peg_2556, SEED_fig_1060_9_peg_3906, SEED_fig_1060_9_peg_1157, SEED_fig_1060_9_peg_2254, SEED_fig_1060_9_peg_4346, SEED_fig_1060_9_peg_3549

Subsystem: Membrane Lipid Metabolism